Galactose metabolism in Lactobacillus delbrueckii subsp. bulgaricus 2038
Subsystem of Lactobacillus delbrueckii subsp. bulgaricus 2038 (Tjmoutinho/Lactobacillus), a genome-scale metabolic model of Lactobacillus delbrueckii subsp. bulgaricus 2038. It holds 7 reactions and 8 genes.
The model file names no subsystems; reactions are grouped by the subsystem or pathway that their identifiers have in BiGG, VMH, KEGG or MetaCyc, so a group may be only a fragment of its pathway.

- UTP + D-Tagatose 6-phosphate <=> UDP + H+ + D-Tagatose 1,6-biphosphate in the cytosol. UTP:D-Tagatose 6-phosphate 1-phosphotransferase (EC 2.7.1.11), encoded by 353496_._3_._peg_._1944 or 353496_._3_._peg_._1945.
- CTP + D-Tagatose 6-phosphate <=> H+ + CDP + D-Tagatose 1,6-biphosphate in the cytosol. CTP:D-Tagatose 6-phosphate 1-phosphotransferase (EC 2.7.1.11), encoded by 353496_._3_._peg_._1944 or 353496_._3_._peg_._1945.
- ATP + D-Tagatose 6-phosphate <=> ADP + H+ + D-Tagatose 1,6-biphosphate in the cytosol. ATP:D-tagatose-6-phosphate 1-phosphotransferase (EC 2.7.1.11, 2.7.1.144, 2.7.1.56), encoded by 353496_._3_._peg_._1816 or (353496_._3_._peg_._1640 or 353496_._3_._peg_._778) or (353496_._3_._peg_._1944 or 353496_._3_._peg_._1945).
- ITP + D-Tagatose 6-phosphate <=> H+ + IDP + D-Tagatose 1,6-biphosphate in the cytosol. ITP:D-Tagatose 6-phosphate 1-phosphotransferase (EC 2.7.1.11), encoded by 353496_._3_._peg_._1944 or 353496_._3_._peg_._1945.
- UDP-glucose <=> UDP-galactose in the cytosol. UDPglucose 4-epimerase (EC 5.1.3.2), encoded by 353496_._3_._peg_._1657.
- UDP-galactose <=> UDP-D-galacto-1,4-furanose in the cytosol. UDP-D-galactopyranose furanomutase (EC 5.4.99.9), encoded by 353496_._3_._peg_._1745.
- 2-Dehydro-3-deoxy-D-galactonate 6-phosphate <=> Pyruvate + Glyceraldehyde3-phosphate in the cytosol. 2-dehydro-3-deoxy-D-galactonate-6-phosphate D-glyceraldehyde-3-phosphate-lyase (pyruvate-forming) (EC 4.1.2.21, 4.1.2.55), encoded by 353496_._3_._peg_._217.